model_1 (rafaefarrukh/BSc_Thesis), a genome-scale metabolic model of an organism or community that the file does not name: subsystems with one or two reactions
The model file names no subsystems; reactions are grouped by the subsystem or pathway that their identifiers have in BiGG, VMH, KEGG or MetaCyc, so a group may be only a fragment of its pathway.

1 2 Propanediol Catabolism
1. R Propane 1 2 diol dehydratase
   (R)-Propane-1,2-diol => H2O + Propanal  (cytosol)
2. Methylmalonate-semialdehyde dehydrogenase (propanol), EC 1.2.1.87
   CoA + NAD+ + Propanal => H+ + NADH + Propanoyl-CoA  (cytosol)
   Genes: BHNFPM_00279

Alternate Carbon
1. 1,3-propanediol dehydrogenase
   H+ + L-Lactaldehyde + NADPH => 1,3-Propanediol + NADP+  (cytosol)
   Genes: BHNFPM_03422 Closed in the default model.

Ubiquinone and other terpenoid-quinone biosynthesis
1. 2 succinyl 6 hydroxy 2 4 cyclohexadiene 1 carboxylate synthase, EC 2.2.1.9, 2.5.1.64, 4.1.1.71, 4.1.3.-, 4.2.99.20
   2-Oxoglutarate + H+ + Isochorismate <=> 2-Succinyl-6-hydroxy-2,4-cyclohexadiene-1-carboxylate + CO2 + Pyruvate  (cytosol)
   Genes: BHNFPM_03358

Benzoate degradation
1. 3-oxoadipyl-CoA thiolase, EC 2.3.1.16, 2.3.1.174
   CoA + 3-Oxoadipyl-CoA => Acetyl-CoA + Succinyl-CoA  (cytosol)
   Genes: BHNFPM_00528

Urea cycle and metabolism of amino groups
1. 4-Aminobutyraldehyde:NAD+ oxidoreductase, EC 1.2.1.3
   4-Aminobutanal + H2O + NADP+ <=> 4-Aminobutanoate + 2 H+ + NADPH  (cytosol)
   Genes: BHNFPM_03431

Aromatic Acid Breakdown
1. Aldehyde dehydrogenase  4 hydroxyphenylacetaldehyde  NAD, EC 1.2.1.53
   4-Hydroxyphenylacetaldehyde + H2O + NAD+ <=> 4-Hydroxyphenylacetate + 2 H+ + NADH  (cytosol)
   Genes: BHNFPM_00526 or BHNFPM_01180

Alternate Carbon and Nitrogen source, Hydroxy proline metabolism
1. 4 hydroxyproline epimerase
   Trans 4 Hydroxy L proline <=> Cis 4 Hydroxy D proline  (cytosol)

Vitamins and Cofactor Biosynthesis
1. Acyl Carrier Protein Synthase, EC 3.6.1.-
   CoA + H2O => 2 H+ + Pantetheine 4'-phosphate + Adenosine 3',5'-bisphosphate  (cytosol)
   Genes: BHNFPM_02538
2. Phosphopantothenate-cysteine ligase, EC 6.3.2.5
   D-4'-Phosphopantothenate + CTP + L-Cysteine => N-((R)-4-Phosphopantothenoyl)-L-cysteine + CDP + H+ + Phosphate  (cytosol)
   Genes: BHNFPM_01978

Vitamins & Cofactor Biosynthesis
1. [acyl-carrier-protein] phosphodiesterase, EC 3.1.4.14
   Acyl carrier protein + H2O => Apoprotein + H+ + Pantetheine 4'-phosphate  (cytosol)
   Genes: BHNFPM_02309

Propanoate metabolism
1. Acetyl-CoA synthase (propionate), EC 6.2.1.17
   ATP + CoA + Propionate (n-C3:0) => AMP + Propanoyl-CoA + Diphosphate  (cytosol)
   Genes: BHNFPM_03261
2. Propionyl-CoA carboxylase, EC 6.4.1.3
   ATP + Bicarbonate + Propanoyl-CoA => ADP + H+ + (S)-Methylmalonyl-CoA + Phosphate  (cytosol)
   Genes: BHNFPM_01928 or BHNFPM_02817

Alternate Carbon, Butanediol Metabolism
1. Acetoin dehydrogenase
   R Acetoin + CoA + NAD+ => Acetaldehyde + Acetyl-CoA + H+ + NADH  (cytosol)
   Genes: BHNFPM_03262 or (BHNFPM_03263 and BHNFPM_03264 and BHNFPM_03438)

Lysine biosynthesis
1. E N-acetyl-L,L-diaminopimelate aminotransferase, EC 2.6.1.-
   L-Glutamate + N-Acetyl-L-2-amino-6-oxopimelate <=> 2-Oxoglutarate + N6-Acetyl-LL-2,6-diaminoheptanedioate  (cytosol)
2. N-acetyl-L,L-diaminopimelate deacetylase, EC 3.5.1.47
   H2O + N6-Acetyl-LL-2,6-diaminoheptanedioate <=> LL-2,6-Diaminoheptanedioate + Acetate  (cytosol)
   Genes: BHNFPM_03868

Nucleotides
1. ADPglucose diphosphatase, EC 3.6.1.13, 3.6.1.21, 3.6.1.9
   ADPglucose + H2O => AMP + D-Glucose 1-phosphate + 2 H+  (cytosol)
2. Sulfate adenylyltransferase, EC 2.7.7.4
   ATP + H+ + Sulfate => Adenosine 5'-phosphosulfate + Diphosphate  (cytosol)
   Genes: BHNFPM_02417

aminophosphonate metabolism
1. 2 aminoethylphosphonate pyruvate transaminase, EC 2.6.1.37
   2-Aminoethylphosphonate + Pyruvate => Phosphonoacetaldehyde + L-Alanine + H+  (cytosol)
   Genes: BHNFPM_02201

Purine metabolism (De novo)
1. Phosphoribosylaminoimidazole carboxylase  ATP dependent
   5-amino-1-(5-phospho-D-ribosyl)imidazole + ATP + CO2 + H2O => 5-amino-1-(5-phospho-D-ribosyl)imidazole-4-carboxylate + ADP + 2 H+ + Phosphate  (cytosol)
   Genes: BHNFPM_00420 and BHNFPM_00421

IMP Biosynthesis
1. Phosphoribosylaminoimidazole carboxylase, EC 4.1.1.21
   5-amino-1-(5-phospho-D-ribosyl)imidazole + CO2 <=> 5-amino-1-(5-phospho-D-ribosyl)imidazole-4-carboxylate + H+  (cytosol)
   Genes: BHNFPM_04298

Stickland Reaction
1. D-alanine transaminase, EC 2.6.1.21
   2-Oxoglutarate + D-Alanine <=> D-Glutamate + Pyruvate  (cytosol)
   Genes: BHNFPM_03299

Tryptophan metabolism
1. Aldehyde dehydrogenase (indole-3-acetaldehyde, NAD), EC 1.2.1.3
   H2O + Indole 3 acetaldehyde + NAD+ => 2 H+ + Indole 3 acetate + NADH  (cytosol)
   Genes: BHNFPM_00526 or BHNFPM_03431

Phenylalanine, tyrosine and tryptophan biosynthesis
1. Anthranilate synthase 2, EC 4.1.3.27
   Chorismate + Ammonium => Anthranilate + H2O + H+ + Pyruvate  (cytosol)
   Genes: BHNFPM_02551 and BHNFPM_02552
2. C4HP
   3-(4-Hydroxyphenyl)pyruvate + H+ <=> 4-Hydroxyphenylacetaldehyde + CO2  (cytosol)
   Genes: BHNFPM_03501

Sulfur metabolism
1. Adenosine 5'-phosphosulfate reductase;, EC 1.8.4.10
   Adenosine 5'-phosphosulfate + Reduced thioredoxin => AMP + 2 H+ + Sulfite + Oxidized thioredoxin  (cytosol)
   Genes: BHNFPM_02419 or BHNFPM_03281
2. Metanesulfonate reductase  NADPH2, EC 1.8.2.2
   Methanethiol + 3 H2O + 3 NADP+ <=> 4 H+ + Methanesulfonate + 3 NADPH  (cytosol)

Alternate Carbon and Nitrogen source, Amines and Polyamines Metabolism
1. Betaine-aldehyde dehydrogenase, EC 1.2.1.8
   Betaine aldehyde + H2O + NADP+ => Glycine betaine + 2 H+ + NADPH  (cytosol)
   Genes: BHNFPM_00526
2. Putrescine Transaminase  pyruvate
   Putrescine + Pyruvate => 4-Aminobutanal + L-Alanine  (cytosol)
   Genes: BHNFPM_02133

Lysine degradation
1. BUTCT2
   Acetoacetate + Butanoyl-CoA => Acetoacetyl-CoA + Butyrate (n-C4:0)  (cytosol)
   Genes: BHNFPM_02607

ROS Detoxification
1. Catalase, EC 1.11.1.21, 1.11.1.6
   2 Hydrogen peroxide => 2 H2O + O2  (cytosol)
   Genes: BHNFPM_01461 or BHNFPM_02392 or BHNFPM_02747 or BHNFPM_03429
2. Superoxide dismutase, EC 1.15.1.1
   2 H+ + 2 Superoxide anion => Hydrogen peroxide + O2  (cytosol)
   Genes: BHNFPM_00504 or BHNFPM_02936 or BHNFPM_03440

PEP-dependent transporter
1. CELLBpts_2
   Cellobiose [extracellular space] + 2 H+ [cytosol] + Phosphoenolpyruvate [cytosol] => Cellobiose 6 phosphate C12H21O14P [cytosol] + Pyruvate [cytosol]
   Genes: BHNFPM_01417 or BHNFPM_01418 or (BHNFPM_03900 and BHNFPM_03902)
2. GLCADpts
   Alpha D-glucose [extracellular space] + Phosphoenolpyruvate [cytosol] => Alpha-D-glucose 6 phosphate [cytosol] + Pyruvate [cytosol]
   Genes: BHNFPM_00675 or BHNFPM_04304

Cysteine and methionine metabolism
1. O-Phospho-L-Serine-dependent S-Suflocysteine Synthase
   H+ + O-Phospho-L-serine + Thiosulfate => Phosphate + S-Sulfo-L-cysteine  (cytosol)
   Genes: BHNFPM_01012
2. CYST_II
   Hydrogen sulfide + O-Phospho-L-serine => L-Cysteine + Phosphate  (cytosol)
   Genes: BHNFPM_01012

Alternate Carbon and Nitrogen source, Ectoine Metabolism
1. DABA aminotransferase
   L-2,4-Diaminobutanoate + 2-Oxoglutarate + H+ <=> L-Aspartate 4-semialdehyde + L-Glutamate  (cytosol)
   Genes: BHNFPM_04299

Phenylacetyl-CoA pathway
1. 1,2-Dihydroxy-1,2-dihydrophenylacetyl-CoA Hydratase/Isomerase/Ketothiolase complex
   1,2-Dihydroxy-1,2-dihydrophenylacetyl-CoA + CoA + 2 H2O => (3S)-3-Hydroxyadipyl-CoA + Acetyl-CoA + Hydrogen + H+  (cytosol)
   Genes: BHNFPM_00525 and BHNFPM_00528
2. 3-hydroxyadipyl-CoA dehydrogenase
   (3S)-3-Hydroxyadipyl-CoA => Hydrogen + 3-Oxoadipyl-CoA  (cytosol)

Inositol Metabolism
1. D-2,3-Diketo 4-deoxy-epi-inositol dehydratase, EC 3.7.1
   D-2,3-Diketo 4-deoxy-epi-inositol + H2O => 2-Deoxy-5-keto-D-gluconic acid + H+  (cytosol)
   Genes: BHNFPM_00280 and BHNFPM_04163
2. Methylmalonate-semialdehyde dehydrogenase (malonic semialdehyde), EC 1.2.1.18, 1.2.1.27
   CoA + Malonate semialdehyde + NAD+ => Acetyl-CoA + CO2 + NADH  (cytosol)
   Genes: BHNFPM_00279

Energy Metabolism
1. Menaquinone:FAD oxidoreductase
   FADH2 + Menaquinone 8 => FAD + Menaquinol 8  (cytosol)
   Genes: BHNFPM_03166 or (BHNFPM_03167 and BHNFPM_04194)

Transport, solvent extrusion
1. Formaldehyde extrusion pump
   Formaldehyde [cytosol] + H+ [periplasm] => Formaldehyde [extracellular space] + H+ [cytosol]
   Genes: BHNFPM_01789
2. Indole 3 acetic acid export  periplasm
   H+ [periplasm] + Indole 3 acetate [cytosol] => H+ [cytosol] + Indole 3 acetate [periplasm]

Methane metabolism
1. Formate dehydrogenase, EC 1.2.1.2
   Formate + NAD+ => CO2 + NADH  (cytosol)
   Genes: BHNFPM_00526

Phosphate and sulfur
1. FMN dependent monooxygenase  hexanesulfonate
   Flavin mononucleotide reduced C17H21N4O9P + Hexanesulfonate + O2 => FMN C17H19N4O9P + H2O + H+ + Hexanal + Sulfite  (cytosol)
2. FMN dependent monooxygenase  taurine
   Flavin mononucleotide reduced C17H21N4O9P + O2 + Taurine => Aminoacetaldehyde C2H5NO + FMN C17H19N4O9P + H2O + H+ + Sulfite  (cytosol)

Respiratory chain
1. FRDO, EC 1.18.1.2
   Oxidized ferredoxin + NADPH => Reduced ferredoxin + H+ + NADP+  (cytosol)

Teichoic acid biosynthesis
1. Glycerol-3-phosphate cytidylyltransferase, EC 2.7.7.39
   CTP + Glycerol 3-phosphate + H+ => CDPglycerol + Diphosphate  (cytosol)
   Genes: BHNFPM_04080

Galactose metabolism
1. Aldose 1-epimerase (galactose), EC 5.1.3.3
   Beta D-Galactose => D-Galactose  (cytosol)
   Genes: BHNFPM_03863
2. Galactose 1 phosphate uridylyltransferase, EC 2.7.7.10, 2.7.7.64
   Alpha-D-Galactose 1-phosphate + H+ + UTP <=> Diphosphate + UDPgalactose  (cytosol)
   Genes: BHNFPM_03864

Alternate Carbon, Ascorbate and Aldarate Metabolism
1. Galacturonate dehydrogenase
   D-Galacturonate + H2O + NAD+ <=> D-Galactarate + 2 H+ + NADH  (cytosol)
   Genes: BHNFPM_01110
2. Glucoronate dehydrogenase
   D-Glucuronate + H2O + NAD+ <=> D-Glucarate + 2 H+ + NADH  (cytosol)
   Genes: BHNFPM_01110

One carbon pool by folate
1. Glycine cleavage complex, EC 2.1.2.10
   S Aminomethyldihydrolipoylprotein CH6NS2X + 5,6,7,8-Tetrahydrofolate => Dihydrolipolprotein H2S2X + 5,10-Methylenetetrahydrofolate + Ammonium  (cytosol)
   Genes: BHNFPM_02877

Lipid Metabolism
1. Transport by Glut-5 Transporter into Extracellular Space
   D-Glucarate [extracellular space] => D-Glucarate [cytosol]
2. NAD diphosphatase, peroxisomal
   H2O + NAD+ <=> AMP + 2 H+ + NMN  (cytosol)
   Genes: BHNFPM_00439

Amino acid metabolism: Alanine, Aspartate and Glutamate metabolism
1. Glutamate synthase (ferredoxin)
   2-Oxoglutarate + 2 Reduced ferredoxin + L-Glutamine + 2 H+ => 2 Oxidized ferredoxin + 2 L-Glutamate  (cytosol)
   Genes: BHNFPM_03991

Glyoxylate Metabolism
1. Glycerate kinase, EC 2.7.1.31
   ATP + (R)-Glycerate => 3-Phospho-D-glycerate + ADP + H+  (cytosol)
   Genes: BHNFPM_03596
2. Glycolate dehydrogenase (NAD), EC 1.1.1.26, 1.1.1.29, 1.1.1.79
   Glyoxylate + H+ + NADH => Glycolate + NAD+  (cytosol)
   Genes: BHNFPM_01410

Calvin cycle/Pentose phosphate pathway
1. Glyoxalase I; Ni-dependent, EC 4.4.1.5
   (R)-S-Lactoylglutathione => Reduced glutathione + Methylglyoxal  (cytosol)
   Genes: BHNFPM_02195 Closed in the default model.

Terpenoid backbone biosynthesis
1. Hydroxymethylglutaryl-CoA lyase, EC 4.1.3.4
   Hydroxymethylglutaryl CoA => Acetoacetate + Acetyl-CoA  (cytosol)
   Genes: BHNFPM_02794

Fatty acid elongation
1. B-ketoacyl synthetase (palmitate, n-C16:0), EC 2.3.1.41, 2.3.1.85
   Acetyl-CoA + 20 H+ + 7 Malonyl CoA + 14 NADPH => 7 CO2 + 8 CoA + 6 H2O + Hexadecanoate (n-C16:0) + 14 NADP+  (cytosol)
   Genes: BHNFPM_00732 or (BHNFPM_00754 and BHNFPM_01484 and BHNFPM_01717 and BHNFPM_01748) or (BHNFPM_01999 and BHNFPM_02000 and BHNFPM_00754 and BHNFPM_01717 and BHNFPM_01748 and BHNFPM_04112)

Channel-type facilitator
1. Potassium transport out via proton antiport
   H+ [extracellular space] + Potassium [cytosol] => H+ [cytosol] + Potassium [extracellular space]
   Genes: BHNFPM_03448 or BHNFPM_03449 or BHNFPM_03450 or BHNFPM_03451 or BHNFPM_03453 or BHNFPM_03454
2. Cation Diffusion Facilitator (Cdf) Tcdb:2.A.4.2.3
   Zinc [extracellular space] => Zinc [cytosol]
   Genes: BHNFPM_00478 or BHNFPM_03393 or BHNFPM_03774

Nicotinate and nicotinamide metabolism
1. NAPRTase (rev), EC 2.4.2.11
   H+ + Nicotinate + 5-Phospho-alpha-D-ribose 1-diphosphate <=> Nicotinate D-ribonucleotide + Diphosphate  (cytosol)
   Genes: BHNFPM_00405

beta-Alanine metabolism
1. Nalpha-(beta-alanyl)-L-histidine hydrolase IR
   L-Carnosine + H2O => Beta-Alanine + L-Histidine  (cytosol)
   Genes: BHNFPM_02380 or BHNFPM_02816

Other
1. Ammomnium proton dissociation
   H+ + Ammonia <=> Ammonium  (cytosol)
   Genes: none (spontaneous)

NO3 transport
1. Nitrate transport, extracellular
   Nitrate [extracellular space] <=> Nitrate [cytosol]

Biomass and maintenance functions
1. Nucleoside-triphosphatase (ATP), EC 3.6.1.15, 3.6.1.3, 3.6.1.5, 3.6.1.8, 3.6.3.1, 3.6.3.10, 3.6.3.11, 3.6.3.12, 3.6.3.14, 3.6.3.15, 3.6.3.16, 3.6.3.17, 3.6.3.18, 3.6.3.19, 3.6.3.2, 3.6.3.20, 3.6.3.21, 3.6.3.22, 3.6.3.23, 3.6.3.24, 3.6.3.25, 3.6.3.26, 3.6.3.27, 3.6.3.28, 3.6.3.29, 3.6.3.3, 3.6.3.30, 3.6.3.31, 3.6.3.32, 3.6.3.33, 3.6.3.34, 3.6.3.35, 3.6.3.36, 3.6.3.37, 3.6.3.38, 3.6.3.39, 3.6.3.4, 3.6.3.40, 3.6.3.41, 3.6.3.42, 3.6.3.43, 3.6.3.44, 3.6.3.46, 3.6.3.47, 3.6.3.48, 3.6.3.49, 3.6.3.5, 3.6.3.50, 3.6.3.51, 3.6.3.52, 3.6.3.53, 3.6.3.54, 3.6.3.6, 3.6.3.7, 3.6.3.8, 3.6.3.9, 3.6.4.1, 3.6.4.10, 3.6.4.11, 3.6.4.12, 3.6.4.13, 3.6.4.2, 3.6.4.3, 3.6.4.4, 3.6.4.5, 3.6.4.6, 3.6.4.7, 3.6.4.8, 3.6.4.9
   ATP + H2O => ADP + H+ + Phosphate  (cytosol)
   Genes: BHNFPM_02615 or BHNFPM_04300

Photorespiration/Glyoxylate Degredation
1. Oxalate decarboxylase, EC 4.1.1.2
   H+ + Oxalate => CO2 + Formate  (cytosol)
   Genes: BHNFPM_00698

Vitamin B6 metabolism
1. P52O
   2-Oxoglutarate + Pyridoxamine 5'-phosphate => D-Glutamate + Pyridoxal 5'-phosphate  (cytosol)

TCA cycle
1. Pyruvate carboxylase, EC 6.4.1.1
   ATP + Bicarbonate + Pyruvate => ADP + H+ + Oxaloacetate + Phosphate  (cytosol)
   Genes: BHNFPM_01894 or BHNFPM_01926 or BHNFPM_01927
2. Pyruvate dehydrogenase (dihydrolipoamide dehydrogenase) reversible, EC 1.8.1.4
   Dihydrolipoamide + NAD+ => H+ + Lipoamide + NADH  (cytosol)
   Genes: BHNFPM_00322 or BHNFPM_01871 or BHNFPM_03304

Gluconeogenesis
1. Pyruvate dehydrogenase (dihydrolipoamide) reversible, EC 2.3.1.12, 2.3.1.168
   S-Acetyldihydrolipoamide + CoA <=> Acetyl-CoA + Dihydrolipoamide  (cytosol)
   Genes: BHNFPM_01870

Phenylalanine metabolism
1. Phenylacetyl-CoA oxygenase/reductase
   Hydrogen + O2 + Phenylacetyl-CoA => 1,2-Dihydroxy-1,2-dihydrophenylacetyl-CoA  (cytosol)
   Genes: BHNFPM_00519 and BHNFPM_00520 and BHNFPM_00522
2. Phenylpyruvate:oxygen oxidoreductase (hydroxylating,decarboxylating), EC 1.13.11.27
   O2 + Phenylpyruvate => 2-Hydroxyphenylacetate + CO2  (cytosol)
   Genes: BHNFPM_00545

Phosphonate and phosphate metabolism
1. PHHL2
   Phosphonoacetaldehyde + H2O + H+ + NAD+ => NADH + Phosphonoacetate  (cytosol)
   Genes: BHNFPM_01180
2. PHHL
   H2O + Phosphonoacetate <=> Acetate + 3 H+ + Phosphate  (cytosol)

Amino acid metabolism: Proline and Arginine metabolism
1. Prolyl 4-hydroxylase, EC 1.14.11.2
   2-Oxoglutarate + O2 + L-Proline => Trans 4 Hydroxy L proline + CO2 + Succinate  (cytosol)
   Genes: BHNFPM_03605

Translation
1. Pseudouridylate synthase
   Alpha-D-Ribose 5-phosphate + Uracil => H2O + Pseudouridine 5 phosphate  (cytosol)

Tetrahydrobiopterin
1. 6-pyruvoyltetrahydropterin synthase, EC 4.2.3.12
   2-Amino-4-hydroxy-6-(erythro-1,2,3-trihydroxypropyl)dihydropteridine triphosphate => 6-Pyruvoyl-5,6,7,8-tetrahydropterin + Inorganic triphosphate  (cytosol)
   Genes: BHNFPM_01830

Glycogen and sucrose metabolism
1. Sucrose-phosphate phosphatase, EC 3.1.3.24
   H2O + Sucrose 6-phosphate => Phosphate + Sucrose  (cytosol)
   Genes: BHNFPM_00806

Oxidoreduction of electron transfer metabolites
1. Succinyl-coA reductase (NADPH), EC 1.2.1.76
   H+ + NADPH + Succinyl-CoA <=> CoA + NADP+ + Succinic semialdehyde  (cytosol)
   Genes: BHNFPM_01393

Thiamine metabolism
1. Thiamin phosphatase, EC 3.1.3.2
   H2O + Thiamin monophosphate => Phosphate + Thiamin  (cytosol)
2. Thiaminase, EC 3.5.99.2
   H2O + Thiamin => 4-Amino-5-hydroxymethyl-2-methylpyrimidine + 4-Methyl-5-(2-hydroxyethyl)-thiazole + H+  (cytosol)
   Genes: BHNFPM_02430

Aminosugar metabolism
1. UDP-N-acetyl-D-glucosamine 2-epimerase (Hydrolysis), EC 3.2.1.183, 5.1.3.14, 5.1.3.7
   H2O + UDP-N-acetyl-D-glucosamine <=> N-Acetyl-D-mannosamine + H+ + UDP  (cytosol)
   Genes: BHNFPM_02121 or BHNFPM_04139

Peptidoglycan Metabolism
1. UDP-N-acetylglucosamine-N-acetylmuramyl-(pentapeptide)pyrophosphoryl-undecaprenol N-acetylglucosamine transferase, EC 2.4.1.227
   Undecaprenyl-diphospho-N-acetylmuramoyl-L-alanyl-gamma-D-glutamyl-L-lysyl-D-alanyl-D-alanine + UDP-N-acetyl-D-glucosamine => H+ + Undecaprenyl-diphospho-N-acetylmuramoyl-(N-acetylglucosamine)-L-alanyl-gamma-D-glutamyl-L-lysyl-D-alanyl-D-alanine + UDP  (cytosol)

UREA CYCLE
1. Urease, EC 3.5.1.5
   H2O + 2 H+ + Urea => CO2 + 2 Ammonium  (cytosol)
   Genes: BHNFPM_02574

PHB byosynthesis
1. Acetoacetyl-CoA reductase (R-specific), EC 1.1.1.36
   Acetoacetyl-CoA + H+ + NADPH <=> NADP+ + (R)-3-hydroxybutyryl-CoA  (cytosol)